One subsystem of mouse brain-specific GEM (BaloniLab/iMiceBrain), a genome-scale metabolic model of Mus musculus: 117 reactions and 48 genes.

- CoA + ATP + 3Alpha,7Alpha,12Alpha-Trihydroxy-5Beta-Cholestanoate → Diphosphate + (25R)-3Alpha,7Alpha,12Alpha-Trihydroxy-5Beta-Cholestan-26-Oyl Coenzyme A + AMP in the peroxisome. Very-long-chain-fatty-acid-CoA ligase (EC 6.2.1.7), encoded by Slc27a2. MetaNetX MNXR105207.
- Oxygen + (25R)-3Alpha,7Alpha,12Alpha-Trihydroxy-5Beta-Cholestan-26-Oyl Coenzyme A → 3Alpha,7Alpha,12Alpha-Trihydroxy-5Beta-Cholest-24-Enoyl Coenzyme A + Hydrogen Peroxide in the peroxisome. Acyl-Coenzyme A dehydrogenase family, member 9 Bile acid biosynthesis EC:1.3.3.6, encoded by Acad9. MetaNetX MNXR105369.
- H+ + Oxygen + 3Alpha,7Alpha,12Alpha-Trihydroxy-5Beta-Cholest-24-Enoyl Coenzyme A + NADPH → H2O + NADP+ + 3A,7A,12A-Trihydroxy-5B-24-Oxocholestanoyl Coenzyme A in the peroxisome. Hydroxysteroid (17-beta) dehydrogenase 4, encoded by Hsd17b4. MetaNetX MNXR100720.
- 3A,7A,12A-Trihydroxy-5B-24-Oxocholestanoyl Coenzyme A + CoA → Choloyl Coenzyme A + Propanoyl Coenzyme A in the peroxisome. Peroxisomal thiolase 2 (EC 2.3.1.176), encoded by Scp2. MetaNetX MNXR104297.
- H2O + Choloyl Coenzyme A ⇌ H+ + CoA + Cholate in the peroxisome. Palmitoyl Coenzyme A Hydrolase, encoded by Acot8 or Acot4 or Baat. MetaNetX MNXR103558.
- Choloyl Coenzyme A + Taurine → CoA + Taurocholic acid in the peroxisome. Bile acid Coenzyme A: amino acid N-acyltransferase (EC 2.3.1.65), encoded by Baat. MetaNetX MNXR96203.
- 4 H+ + Chenodeoxycholoyl Coenzyme A + Propanoyl Coenzyme A → H2O + CoA + 3Alpha,7Alpha-Dihydroxy-5Beta-Cholestanoyl Coenzyme A in the peroxisome. Propanoyl Coenzyme A:Acetyl Coenzyme A C-Acyltransferase Bile Acid Biosynthesis, encoded by (Acaa2 and Hadhb) or (Hadhb and Acaa1b).
- 0.5 Oxygen + 3Alpha,7Alpha-Dihydroxy-5Beta-Cholestanoyl Coenzyme A → H2O + 3Alpha,7Alpha-Dihydroxy-5Beta-Cholest-24-Enoyl Coenzyme A in the peroxisome. Alpha-methylacyl-CoA racemase (reductase), encoded by Amacr. MetaNetX MNXR95798.
- 2 H2O + 8 CoA + 3 CO2 + 7 3Alpha,7Alpha-Dihydroxy-5Beta-Cholest-24-Enoyl Coenzyme A → 8 Propanoyl Coenzyme A + 7 Chenodeoxyglycocholoyl Coenzyme A in the peroxisome. Peroxisomal Thiolase 2, encoded by Scp2.
- Glycine + Chenodeoxyglycocholoyl Coenzyme A → CoA + Glycochenodeoxycholate in the peroxisome. Bile acid Coenzyme A: amino acid N-acyltransferase (EC 2.3.1.65), encoded by Baat. MetaNetX MNXR96204.
- H2O + 3Alpha,7Alpha-Dihydroxy-5Beta-Cholest-24-Enoyl Coenzyme A → 3Alpha,7Alpha,24-Trihydroxy-5Beta-Cholestanoyl Coenzyme A in the peroxisome. 3Alpha, 7Alpha, 12Alpha-Trihydroxy-5Beta-Cholest-24-Enoyl Coenzyme A Hydratase, encoded by Hsd17b4.
- 2 H+ + Oxygen + 2 NADPH + 3Alpha,7Alpha,24-Trihydroxy-5Beta-Cholestanoyl Coenzyme A → 3 H2O + 2 NADP+ + 3Alpha,7Alpha-Dihydroxy-5Beta-Cholest-24-Enoyl Coenzyme A in the peroxisome. Hydroxysteroid (17-Beta) Dehydrogenase 4, encoded by Hsd17b4.
- Oxygen + CoA + 3Alpha,7Alpha-Dihydroxy-5Beta-Cholestanoyl Coenzyme A → H2O + Chenodeoxycholoyl Coenzyme A + Propanoyl Coenzyme A in the peroxisome. Peroxisomal thiolase 2, encoded by Scp2. MetaNetX MNXR103560.
- Chenodeoxycholoyl Coenzyme A + Taurine ⇌ CoA + Taurochenodeoxycholate in the peroxisome. Bile acid Coenzyme A: amino acid N-acyltransferase (EC 2.3.1.65), encoded by Baat. Rhea 49784; 49785; 49786; 49787; KEGG R08745; MetaNetX MNXR96207.
- Chenodeoxycholoyl Coenzyme A + Glycine → CoA + Glycochenodeoxycholate in the peroxisome. Bile acid Coenzyme A: amino acid N-acyltransferase, encoded by Baat. MetaNetX MNXR96206.
- 3Alpha,7Alpha,12Alpha-Trihydroxy-5Beta-Cholest-24-Enoyl Coenzyme A + H2O → (24R,25R)-3Alpha,7Alpha,12Alpha,24-Tetrahydroxy-5Beta-Cholestan-26-Oyl Coenzyme A in the peroxisome. (24R,25R)-3alpha,7alpha,12alpha,24-tetrahydroxy-5beta-cholestanoyl- CoA hydro-lyase Bile acid biosynthesis EC:4.2.1.107, encoded by Hsd17b4. MetaNetX MNXR105377.
- NAD+ + (24R,25R)-3Alpha,7Alpha,12Alpha,24-Tetrahydroxy-5Beta-Cholestan-26-Oyl Coenzyme A → H+ + NADH + 3A,7A,12A-Trihydroxy-5B-24-Oxocholestanoyl Coenzyme A in the peroxisome. Hydroxysteroid (17-beta) dehydrogenase 4 Bile acid biosynthesis EC:1.1.1.35, encoded by Hsd17b4. MetaNetX MNXR105376.
- H+ + NADPH + Oxygen + 5Beta-Cholestane-3Alpha,7Alpha,24-Triol → H2O + NADP+ + 5Beta-Cholestane-3Alpha,7Alpha,24,26-Tetrol in the mitochondrion. Cholestanetriol 26-Monooxygenase, encoded by Cyp27a1.
- H+ + NADPH + Oxygen + 5Beta-Cholestane-3Alpha,7Alpha,24,26-Tetrol → 2 H2O + NADP+ + 3Alpha,7Alpha,24-Trihydroxy-5Beta-Cholestan-26-Al in the mitochondrion. Cholestanetriol 26-Monooxygenase, encoded by Cyp27a1.
- NADPH + Oxygen + 3Alpha,7Alpha,24-Trihydroxy-5Beta-Cholestan-26-Al → H2O + NADP+ + 3,7,24THCA in the mitochondrion. Cholestanetriol 26-Monooxygenase, encoded by Cyp27a1.
- H+ + NADPH + Oxygen + 5Beta-Cholestan-3Alpha,7Alpha,12Alpha,24(S)-Tetrol → H2O + NADP+ + 5Beta-Cholestan-3Alpha,7Alpha,12Alpha,24(S),27-Pentol in the mitochondrion. Cholestanetriol 26-Monooxygenase, encoded by Cyp27a1.
- NADP+ + 5Beta-Cholestan-3Alpha,7Alpha,12Alpha,24(S),27-Pentol → H+ + NADPH + 3Alpha,7Alpha,12Alpha,24-Tetrahydroxy-5Beta-Cholestan-26-Al in the mitochondrion. Cholestanetriol 26-Monooxygenase, encoded by Cyp27a1.
- 3 H+ + NADPH + Oxygen + 3Alpha,7Alpha,12Alpha,24-Tetrahydroxy-5Beta-Cholestan-26-Al → H2O + NADP+ + TetraHCA in the mitochondrion. Cholestanetriol 26-Monooxygenase, encoded by Cyp27a1.
- 3,7,24Thca Coenzyme A → 3Alpha,7Alpha,24-Trihydroxy-5Beta-Cholestanoyl Coenzyme A in the peroxisome. Alpha-Methylacyl Coenzyme A Racemase, encoded by Amacr.
- H+ + ATP + CoA + Hydroxide Ion + 3,7,24THCA → Diphosphate + H2O + AMP + 3,7,24Thca Coenzyme A in the cytoplasm. Cholate Coenzyme A Ligase, encoded by Slc27a5 or Slc27a2.
- 25(R)Tetrahca Coenzyme A → (24R,25R)-3Alpha,7Alpha,12Alpha,24-Tetrahydroxy-5Beta-Cholestan-26-Oyl Coenzyme A in the peroxisome. Alpha-Methylacyl Coenzyme A Racemase, encoded by Amacr.
- CoA + ATP + 3Alpha,7Alpha-Dihydroxy-5Beta-Cholestanate → Diphosphate + 3Alpha,7Alpha-Dihydroxy-5Beta-Cholestanoyl Coenzyme A + AMP in the peroxisome. Very-long-chain-fatty-acid-CoA ligase (EC 6.2.1.7), encoded by Slc27a2 or Slc27a5. MetaNetX MNXR105206.
- H+ + NADPH + 7Alpha-Hydroxycholest-4-En-3-One → NADP+ + 7Alpha-Hydroxy-5Beta-Cholestan-3-One in the cytoplasm. Aldo-keto reductase family 1, member D1 (delta 4-3-ketosteroid-5-beta-reductase) (EC 1.3.99.6), encoded by Akr1d1. MetaNetX MNXR95670.
- NADP+ + 5Beta-Cholestane-3Alpha,7Alpha-Diol ⇌ H+ + NADPH + 7Alpha-Hydroxy-5Beta-Cholestan-3-One in the cytoplasm. 3alpha,7alpha-Dihydroxy-5beta-cholestane:NADP+ oxidoreductase (B-specific); 3alpha,7alpha-Dihydroxy-5beta-cholestane:NADP+ oxidoreductase Bile acid biosynthesis EC:1.1.1.50, encoded by Akr1c6. MetaNetX MNXR105378.
- H+ + NADH + 7Alpha-Hydroxy-5Beta-Cholestan-3-One → NAD+ + 5Beta-Cholestane-3Alpha,7Alpha-Diol in the cytoplasm. Aldo-keto reductase family 1, member C4 (chlordecone reductase; 3-alpha hydroxysteroid dehydrogenase, type I; dihydrodiol dehydrogenase 4) (EC 1.1.1.50), encoded by Akr1c6. MetaNetX MNXR95668.
- H+ + Oxygen + NADPH + 5Beta-Cholestane-3Alpha,7Alpha-Diol → H2O + NADP+ + 5Beta-Cholestane-3Alpha,7Alpha,26-Triol in the cytoplasm. Cholestanetriol 26-Monooxygenase, encoded by Cyp27a1.
- NAD+ + 5Beta-Cholestane-3Alpha,7Alpha,26-Triol ⇌ H+ + NADH + 3Alpha,7Alpha-Dihydroxy-5Beta-Cholestan-26-Al in the cytoplasm. Alcohol dehydrogenase Bile acid biosynthesis EC:1.1.1.1, encoded by Adh1 or Adh6b or Adh7 or Adh5 or Adh4. MetaNetX MNXR105375.
- H2O + NAD+ + 3Alpha,7Alpha-Dihydroxy-5Beta-Cholestan-26-Al ⇌ 2 H+ + NADH + 3Alpha,7Alpha-Dihydroxy-5Beta-Cholestanate in the cytoplasm. 3Alpha, 7Alpha-Dihydroxy-5Beta-Cholestan-26-Al:NAD+ Oxidoreductase Bile Acid Biosynthesis, encoded by Aldh3a2 or Aldh2 or Aldh1b1 or Aldh9a1 or Aldh7a1.
- H2O + NADP+ + 3Alpha,7Alpha-Dihydroxy-5Beta-Cholestan-26-Al ⇌ 2 H+ + NADPH + 3Alpha,7Alpha-Dihydroxy-5Beta-Cholestanate in the cytoplasm. RE1807, no gene assigned. MetaNetX MNXR103542.
- ATP + CoA + 3Alpha,7Alpha-Dihydroxy-5Beta-Cholestanate → Diphosphate + AMP + 3Alpha,7Alpha-Dihydroxy-5Beta-Cholestanoyl Coenzyme A in the cytoplasm. Activation of Bile Acid, 3A, 7A-Dihydroxycoprostanic Acid, no gene assigned.
- CoA + Oxygen + 3Alpha,7Alpha-Dihydroxy-5Beta-Cholestanoyl Coenzyme A → H2O + Propanoyl Coenzyme A + Chenodeoxycholoyl Coenzyme A in the cytoplasm. Propionyl Coenzyme A C2-Trimethyltridecanoyltransferase, no gene assigned. MetaNetX MNXR103560.
- Glycine + Chenodeoxycholoyl Coenzyme A ⇌ CoA + Glycochenodeoxycholate in the cytoplasm. Glycine N-choloyltransferase EC:2.3.1.65, encoded by Baat. MetaNetX MNXR96206.
- Taurine + Chenodeoxycholoyl Coenzyme A ⇌ CoA + Taurochenodeoxycholate in the cytoplasm. Bile Acid-CoA:Amino Acid N-Acyltransferase (EC 2.3.1.65), encoded by Baat. Rhea 49784; 49785; 49786; 49787; KEGG R08745; MetaNetX MNXR96207.
- H2O + Chenodeoxycholoyl Coenzyme A → H+ + CoA + Chenodeoxycholate in the cytoplasm. Palmitoyl Coenzyme A Hydrolase (EC 3.1.2.27), encoded by Acot6 or Acot3 or Baat. Rhea 31511; 31512; 31513; 31514; KEGG R03974; MetaNetX MNXR103559.
- ATP + CoA + Chenodeoxycholate → Diphosphate + AMP + Chenodeoxycholoyl Coenzyme A in the cytoplasm. Chenodeoxycholate:CoA ligase (AMP-forming) Bile acid biosynthesis EC:6.2.1.7 (EC 6.2.1.3), encoded by Slc27a5. Rhea 43764; 43765; 43766; 43767; KEGG R08743; MetaNetX MNXR105363.
- H2O + Propanoyl Coenzyme A ⇌ H+ + CoA + Propionate in the cytoplasm. Palmitoyl Coenzyme A Hydrolase, encoded by Acot6 or Acot3 or Baat.
- NAD+ + 5Beta-Cholestane-3Alpha,7Alpha,27-Triol ⇌ H+ + NADH + 3Alpha,7Alpha-Dihydroxy-5Beta-Cholestan-26-Al in the cytoplasm. RE1804, no gene assigned. MetaNetX MNXR103540.
- H+ + Oxygen + NADPH + 5Beta-Cholestane-3Alpha,7Alpha-Diol → H2O + NADP+ + 5Beta-Cholestane-3Alpha,7Alpha,27-Triol in the cytoplasm. RE1826, no gene assigned. MetaNetX MNXR103553.
- CoA + 3A,7A,12A-Trihydroxy-5B-24-Oxocholestanoyl Coenzyme A → Choloyl Coenzyme A + Propanoyl Coenzyme A in the mitochondrion. Propanoyl Coenzyme A C-Acyltransferase, encoded by Acaa1b or Scp2 or Myo5b.
- H2O + Choloyl Coenzyme A ⇌ H+ + CoA + Cholate in the mitochondrion. Palmitoyl Coenzyme A Hydrolase, encoded by Acot2 or Acot7. MetaNetX MNXR103558.
- H2O + Propanoyl Coenzyme A → H+ + CoA + Propionate in the mitochondrion. Palmitoyl Coenzyme A Hydrolase, encoded by Acot2 or Acot7. MetaNetX MNXR103712.
- H2O + Choloyl Coenzyme A → H+ + CoA + Cholate in the cytoplasm. Palmitoyl Coenzyme A Hydrolase, encoded by Acot6 or Acot3 or Baat or Acot8. MetaNetX MNXR103558.
- (25R)-3Alpha,7Alpha,12Alpha-Trihydroxy-5Beta-Cholestan-26-Oyl Coenzyme A → (25S)-3Alpha,7Alpha,12Alpha-Trihydroxy-5Beta-Cholestan-26-Oyl Coenzyme A in the mitochondrion. Alpha-Methylacyl Coenzyme A Racemase, encoded by Amacr.
- Oxygen + (25S)-3Alpha,7Alpha,12Alpha-Trihydroxy-5Beta-Cholestan-26-Oyl Coenzyme A → Hydrogen Peroxide + 3Alpha,7Alpha,12Alpha-Trihydroxy-5Beta-Cholest-24-Enoyl Coenzyme A in the mitochondrion. Acyl Coenzyme A Oxidase, encoded by Acox3 or Acox1.
- H+ + Cholesterol + Oxygen + NADPH → H2O + NADP+ + (24S)-24-Hydroxycholesterol in the cytoplasm. Cholesterol 24-Hydroxylase, encoded by Cyp46a1.
- H+ + Oxygen + NADPH + (24S)-24-Hydroxycholesterol → H2O + NADP+ + (24S)-7Alpha,24-Dihydroxycholesterol in the cytoplasm. 24-Hydroxycholesterol 7Alpha-Hydroxylase, encoded by Cyp39a1.
- NAD+ + (24S)-7Alpha,24-Dihydroxycholesterol → H+ + NADH + 7Alpha,24-Dihydroxycholest-4-En-3-One in the cytoplasm. Cholest-5-Ene-3Beta, 7Alpha-Diol 3Beta-Dehydrogenase, encoded by Hsd3b7.
- H+ + NADPH + 7Alpha,24-Dihydroxycholest-4-En-3-One → NADP+ + 7Alpha,24Alpha-Dihydroxy-5Beta-Cholestan-3-One in the cytoplasm. Delta4-3-Oxosteroid 5Beta-Reductase, encoded by Akr1d1.
- H+ + NADPH + 7Alpha,24Alpha-Dihydroxy-5Beta-Cholestan-3-One → NADP+ + 5Beta-Cholestane-3Alpha,7Alpha,24-Triol in the cytoplasm. 3Alpha-Hydroxysteroid 3-Dehydrogenase (Si-Specific), encoded by Akr1c6.
- H+ + Oxygen + NADPH + 7Alpha,24-Dihydroxycholest-4-En-3-One → H2O + NADP+ + 4-Cholesten-7',12',24-Triol-3-One in the cytoplasm. 7Alpha-Hydroxycholest-4-En-3-One 12Alpha-Hydroxylase, encoded by Cyp8b1.
- H+ + NADPH + 4-Cholesten-7',12',24-Triol-3-One → NADP+ + 7Alpha,24-Dihydroxy-5Beta-Cholestan-3-One in the cytoplasm. Delta4-3-Oxosteroid 5Beta-Reductase, encoded by Akr1d1.
- H+ + NADPH + 7Alpha,24-Dihydroxy-5Beta-Cholestan-3-One → NADP+ + 5Beta-Cholestan-3Alpha,7Alpha,12Alpha,24(S)-Tetrol in the cytoplasm. 3Alpha-Hydroxysteroid 3-Dehydrogenase (Si-Specific), encoded by Akr1c6.
- ATP + CoA + TetraHCA → Diphosphate + H2O + AMP + 25(R)Tetrahca Coenzyme A in the cytoplasm. Cholate Coenzyme A Ligase, encoded by Slc27a5 or Slc27a2.
- ATP + CoA + 3Alpha,7Alpha-Dihydroxy-5Beta-Cholestanate → AMP + Diphosphate + 3Alpha,7Alpha-Dihydroxy-5Beta-Cholestanoyl Coenzyme A in the endoplasmic Reticulum. Very-long-chain-fatty-acid-CoA ligase (EC 6.2.1.7), encoded by Slc27a2 or Slc27a5. MetaNetX MNXR105206.
- H+ + NADPH + Oxygen + 5Beta-Cholestane-3Alpha,7Alpha-Diol → H2O + NADP+ + 5Beta-Cholestane-3Alpha,7Alpha,26-Triol in the mitochondrion. 5-beta-cytochrome P450, family 27, subfamily A, polypeptide 1 (EC 1.14.13.15), encoded by Cyp27a1. MetaNetX MNXR102268.
- NADP+ + 5Beta-Cholestane-3Alpha,7Alpha,26-Triol → H+ + NADPH + 3Alpha,7Alpha-Dihydroxy-5Beta-Cholestan-26-Al in the mitochondrion. Cholestanetriol 26-Monooxygenase, encoded by Cyp27a1.
- H2O + NADP+ + 3Alpha,7Alpha-Dihydroxy-5Beta-Cholestan-26-Al ⇌ 2 H+ + NADPH + 3Alpha,7Alpha-Dihydroxy-5Beta-Cholestanate in the mitochondrion. RE1807, encoded by Cyp27a1. MetaNetX MNXR103542.
- NAD+ + 5Beta-Cholestane-3Alpha,7Alpha,26-Triol ⇌ H+ + NADH + 3Alpha,7Alpha-Dihydroxy-5Beta-Cholestan-26-Al in the mitochondrion. RE1804M, encoded by Cyp27a1.
- NADPH + Oxygen + 3Alpha,7Alpha-Dihydroxy-5Beta-Cholestan-26-Al → H2O + NADP+ + 3Alpha,7Alpha-Dihydroxy-5Beta-Cholestanate in the mitochondrion. Cytochrome P450 27 (EC 1.14.13.15), encoded by Cyp27a1. MetaNetX MNXR102270.
- H+ + NADPH + Oxygen + 5Beta-Cholestane-3Alpha,7Alpha,26-Triol → 2 H2O + NADP+ + 3Alpha,7Alpha-Dihydroxy-5Beta-Cholestan-26-Al in the mitochondrion. 5-beta-cytochrome P450, family 27, subfamily A, polypeptide 1, encoded by Cyp27a1. MetaNetX MNXR102269.
- H2O [cytoplasm] + ATP [cytoplasm] + Tauroursodeoxycholate [cytoplasm] → H+ [cytoplasm] + ADP [cytoplasm] + Orthophosphate [cytoplasm] + Tauroursodeoxycholate [extracellular]. Transport of Bile Acid, Tauroursodeoxycholate, Active Transport, encoded by Abcb11 or Abcc3.
- H+ + Cholesterol + NADPH + Oxygen → H2O + NADP+ + 20-Hydroxycholesterol in the endoplasmic Reticulum. Cytochrome P450, family 7, subfamily A, polypeptide 1 (EC 1.14.13.17), encoded by Cyp7a1. MetaNetX MNXR102294.
- NAD+ + 20-Hydroxycholesterol ⇌ H+ + NADH + 7Alpha-Hydroxycholest-4-En-3-One in the endoplasmic Reticulum. Hydroxy-delta-5-steroid dehydrogenase, 3 beta- and steroid delta-isomerase 7 (EC 1.1.1.181), encoded by Hsd3b6 or Hsd3b1 or Hsd3b3 or Hsd3b2. MetaNetX MNXR100731.
- H+ + Oxygen + NADH + 7Alpha-Hydroxycholest-4-En-3-One → H2O + NAD+ + 7Alpha,12Alpha-Dihydroxycholest-4-En-3-One in the endoplasmic Reticulum. Sterol 12-alpha-hydroxylase (nadh), encoded by Cyp8b1. MetaNetX MNXR102298.
- H2O [endoplasmic Reticulum] + ATP [endoplasmic Reticulum] + 7Alpha,12Alpha-Dihydroxycholest-4-En-3-One [endoplasmic Reticulum] → H+ [endoplasmic Reticulum] + Orthophosphate [endoplasmic Reticulum] + 7Alpha,12Alpha-Dihydroxycholest-4-En-3-One [cytoplasm] + ADP [endoplasmic Reticulum]. Active transport, no gene assigned. MetaNetX MNXR105428.
- H+ + NADPH + 7Alpha,12Alpha-Dihydroxycholest-4-En-3-One → NADP+ + 7Alpha,12Alpha-Dihydroxy-5Beta-Cholestan-3-One in the cytoplasm. Aldo-keto reductase family 1, member D1 (delta 4-3-ketosteroid-5-beta-reductase) (EC 1.3.99.6), encoded by Akr1d1. MetaNetX MNXR95671.
- NADP+ + 5Beta-Cholestane-3Alpha,7Alpha,12Alpha-Triol ⇌ H+ + NADPH + 7Alpha,12Alpha-Dihydroxy-5Beta-Cholestan-3-One in the cytoplasm. 3alpha,7alpha,12alpha-Trihydroxy-5beta-cholestane:NADP+ oxidoreductase (B-specific); 3alpha,7alpha,12alpha-Trihydroxy-5beta-cholestane:NADP+ oxidoreductase Bile acid biosynthesis EC:1.1.1.50, encoded by Akr1c6. MetaNetX MNXR105379.
- H+ + NADH + 7Alpha,12Alpha-Dihydroxy-5Beta-Cholestan-3-One → NAD+ + 5Beta-Cholestane-3Alpha,7Alpha,12Alpha-Triol in the cytoplasm. Aldo-keto reductase family 1, member C4 (chlordecone reductase; 3-alpha hydroxysteroid dehydrogenase, type I; dihydrodiol dehydrogenase 4) (EC 1.1.1.50), encoded by Akr1c6. MetaNetX MNXR95669.
- H+ + Oxygen + NADPH + 5Beta-Cholestane-3Alpha,7Alpha,12Alpha-Triol → H2O + 5Beta-Cholestane-3Alpha,7Alpha,12Alpha,26-Tetrol + NADP+ in the cytoplasm. 5Beta-Cholestane-3Alpha, 7Alpha, 12Alpha-Triol, NADPH:Oxygen Oxidoreductase (26-Hydroxylating) Bile Acid Biosynthesis, encoded by Cyp27a1.
- NAD+ + 5Beta-Cholestane-3Alpha,7Alpha,12Alpha,26-Tetrol ⇌ H+ + NADH + 3Alpha,7Alpha,12Alpha-Trihydroxy-5Beta-Cholestan-27-Al in the cytoplasm. RE2625, no gene assigned. MetaNetX MNXR103703.
- 2 H+ + NADH + 3Alpha,7Alpha,12Alpha-Trihydroxy-5Beta-Cholestanoate ⇌ H2O + NAD+ + 3Alpha,7Alpha,12Alpha-Trihydroxy-5Beta-Cholestan-27-Al in the cytoplasm. Aldehyde Dehydrogenase (NAD+), encoded by Aldh9a1 or Aldh3a1.
- H2O + 3Alpha,7Alpha,12Alpha-Trihydroxy-5Beta-Cholestan-27-Al + NADP+ ⇌ 2 H+ + NADPH + 3Alpha,7Alpha,12Alpha-Trihydroxy-5Beta-Cholestanoate in the cytoplasm. RE2626, no gene assigned. MetaNetX MNXR103704.
- ATP + CoA + 3Alpha,7Alpha,12Alpha-Trihydroxy-5Beta-Cholestanoate → Diphosphate + AMP + (25R)-3Alpha,7Alpha,12Alpha-Trihydroxy-5Beta-Cholestan-26-Oyl Coenzyme A in the cytoplasm. Cholate Coenzyme A Ligase, encoded by Slc27a5 or Slc27a2.
- 5Beta-Cholestane-3Alpha,7Alpha,12Alpha,27,27-Pentaol ⇌ H2O + 3Alpha,7Alpha,12Alpha-Trihydroxy-5Beta-Cholestan-27-Al in the cytoplasm. RE3252, no gene assigned. MetaNetX MNXR103852.
- H+ + 5Beta-Cholestane-3Alpha,7Alpha,12Alpha,26-Tetrol + Oxygen + NADPH → H2O + NADP+ + 5Beta-Cholestane-3Alpha,7Alpha,12Alpha,27,27-Pentaol in the cytoplasm. RE3251, no gene assigned. MetaNetX MNXR103851.
- NAD+ + 27-Hydroxycholesterol ⇌ H+ + NADH + 7Alpha-Hydroxycholest-4-En-3-One in the endoplasmic Reticulum. RE2814, no gene assigned. MetaNetX MNXR103726.
- NADP+ + 25-Hydroxycholesterol ⇌ H+ + NADPH + 7Alpha-Hydroxycholest-4-En-3-One in the endoplasmic Reticulum. Cholest-5-ene-3beta,7alpha-diol:NAD+ 3-oxidoreductase Bile acid biosynthesis EC:1.1.1.181, encoded by Hsd3b7. MetaNetX MNXR105366.
- H+ + NADPH + Oxygen + 7Alpha-Hydroxycholest-4-En-3-One → H2O + NADP+ + 7Alpha,12Alpha-Dihydroxycholest-4-En-3-One in the endoplasmic Reticulum. Sterol 12-alpha-hydroxylase (EC 1.14.13.95), encoded by Cyp8b1. MetaNetX MNXR102297.
- NADP+ + 20-Hydroxycholesterol → H+ + NADPH + 7Alpha-Hydroxycholest-4-En-3-One in the endoplasmic Reticulum. Hydroxy-delta-5-steroid dehydrogenase, 3 beta- and steroid delta-isomerase 7 (EC 1.1.1.181), encoded by Hsd3b7. MetaNetX MNXR100732.
- ATP + CoA + 3Alpha,7Alpha,12Alpha-Trihydroxy-5Beta-Cholestanoate → AMP + Diphosphate + (25R)-3Alpha,7Alpha,12Alpha-Trihydroxy-5Beta-Cholestan-26-Oyl Coenzyme A in the endoplasmic Reticulum. Very-long-chain-fatty-acid-CoA ligase (EC 6.2.1.7), encoded by Slc27a2. MetaNetX MNXR105207.
- ATP + CoA + Cholate → AMP + Diphosphate + Choloyl Coenzyme A in the endoplasmic Reticulum. Cholate:CoA ligase (AMP-forming) Bile acid biosynthesis EC:6.2.1.7, encoded by Slc27a5. MetaNetX MNXR105352.
- H+ + Cholesterol + NADPH + Oxygen → H2O + NADP+ + (24S)-24-Hydroxycholesterol in the endoplasmic Reticulum. Cytochrome P450, family 46, subfamily A, polypeptide 1 (EC 1.14.13.98), encoded by Cyp46a1. MetaNetX MNXR102288.
- H+ + NADPH + Oxygen + (24S)-24-Hydroxycholesterol → H2O + NADP+ + (24S)-7Alpha,24-Dihydroxycholesterol in the endoplasmic Reticulum. Oxysterol 7-alpha-hydroxylase (EC 1.14.13.99), encoded by Cyp39a1. MetaNetX MNXR102283.
- Choloyl Coenzyme A + Taurine ⇌ CoA + Taurocholic acid in the cytoplasm. Choloyl-CoA:glycine N-choloyltransferase Bile acid biosynthesis / Taurine and hypotaurine metabolism EC:2.3.1.65, encoded by Baat. MetaNetX MNXR96203.
- H+ + Cholesterol + NADPH + Oxygen → H2O + NADP+ + 20-Hydroxycholesterol in the endoplasmic Reticulum. Cholesterol 25-Hydroxylase, encoded by Ch25h.
- NAD+ + 20-Hydroxycholesterol → H+ + NADH + 7Alpha-Hydroxycholest-4-En-3-One in the endoplasmic Reticulum. 3Beta-Hydroxy-Delta5-Steroid Dehydrogenase, encoded by Hsd3b6 or Hsd3b1 or Hsd3b3 or Hsd3b2.
- H+ + NADPH + Cholesterol + Oxygen → H2O + NADP+ + 27-Hydroxycholesterol in the mitochondrion. Cytochrome P450 27 (EC 1.14.13.15), encoded by Cyp27a1. MetaNetX MNXR102271.
- NAD+ + 27-Hydroxycholesterol ⇌ H+ + NADH + 7Alpha-Hydroxycholest-4-En-3-One in the mitochondrion. RE2814, no gene assigned. MetaNetX MNXR103726.
- NAD+ + 20-Hydroxycholesterol ⇌ H+ + NADH + 7Alpha-Hydroxycholest-4-En-3-One in the mitochondrion. Steroid Delta-Isomerase, encoded by Hsd3b6 or Hsd3b1 or Hsd3b3 or Hsd3b2. MetaNetX MNXR103539.
- 2 NADP+ + 5Beta-Cholestane-3Alpha,7Alpha-Diol ⇌ 2 H+ + 2 NADPH + 7Alpha-Hydroxycholest-4-En-3-One in the mitochondrion. 3Alpha-Hydroxysteroid 3-Dehydrogenase (Si-Specific), no gene assigned. MetaNetX MNXR103545.
- ATP + Ammonium + Xanthylic Acid → 2 H+ + Diphosphate + AMP + Guanosine-5'-Monophosphate in the cytoplasm. GMP synthase (EC 6.3.5.2), encoded by Gmps. Rhea 18301; 18302; 18303; 18304; KEGG R01230; MetaNetX MNXR100383.
- H+ + Cholesterol + Oxygen + NADPH → H2O + NADP+ + 27-Hydroxycholesterol in the cytoplasm. Cholesterol 25-Hydroxylase, encoded by Ch25h.
- H+ + Oxygen + NADPH + 27-Hydroxycholesterol → H2O + NADP+ + 7Alpha,27-Dihydroxycholesterol in the cytoplasm. RE1803 (EC 1.14.13.17), no gene assigned. MetaNetX MNXR102296.
- NAD+ + 7Alpha,27-Dihydroxycholesterol → H+ + NADH + 7Alpha,26-Dihydroxycholest-4-En-3-One in the cytoplasm. Cholest-5-Ene-3Beta, 7Alpha-Diol 3Beta-Dehydrogenase, encoded by Hsd3b7.
- H+ + NADPH + 7Alpha,26-Dihydroxycholest-4-En-3-One → NADP+ + 7Alpha,26-Dihydroxy-5Beta-Cholestan-3-One in the cytoplasm. Delta4-3-Oxosteroid 5Beta-Reductase, encoded by Akr1d1.
- H+ + NADPH + 7Alpha,26-Dihydroxy-5Beta-Cholestan-3-One → NADP+ + 5Beta-Cholestane-3Alpha,7Alpha,26-Triol in the cytoplasm. 3Alpha-Hydroxysteroid 3-Dehydrogenase (Si-Specific), encoded by Akr1c6.
- H+ + Oxygen + NADPH + 7Alpha,26-Dihydroxycholest-4-En-3-One → H2O + NADP+ + 7Alpha,12Alpha,26-Trihydroxycholest-4-En-3-One in the cytoplasm. 7Alpha-Hydroxycholest-4-En-3-One 12Alpha-Hydroxylase, encoded by Cyp8b1.
- H+ + NADPH + 7Alpha,12Alpha,26-Trihydroxycholest-4-En-3-One → NADP+ + 5Beta-Cholestan-7Alpha,12Alpha,27-Triol-3-One in the cytoplasm. Delta4-3-Oxosteroid 5Beta-Reductase, encoded by Akr1d1.
- H+ + NADPH + 5Beta-Cholestan-7Alpha,12Alpha,27-Triol-3-One → 5Beta-Cholestane-3Alpha,7Alpha,12Alpha,26-Tetrol + NADP+ in the cytoplasm. 3Alpha-Hydroxysteroid 3-Dehydrogenase (Si-Specific), encoded by Akr1c6.
- H+ + NADPH + Oxygen + 5Beta-Cholestane-3Alpha,7Alpha,12Alpha-Triol → H2O + NADP+ + 5Beta-Cholestane-3Alpha,7Alpha,12Alpha,26-Tetrol in the mitochondrion. 5-beta-cholestane-3-alpha,7-alpha,12-alpha-triol 27-hydroxylase (EC 1.14.13.15), encoded by Cyp27a1. MetaNetX MNXR102264.
- NADP+ + 5Beta-Cholestane-3Alpha,7Alpha,12Alpha,26-Tetrol → H+ + NADPH + 3Alpha,7Alpha,12Alpha-Trihydroxy-5Beta-Cholestan-26-Al in the mitochondrion. 5-beta-cholestane-3-alpha,7-alpha,12-alpha-triol 27-hydroxylase, encoded by Cyp27a1. MetaNetX MNXR102265.
- NADPH + Oxygen + 3Alpha,7Alpha,12Alpha-Trihydroxy-5Beta-Cholestan-26-Al → H2O + NADP+ + 3Alpha,7Alpha,12Alpha-Trihydroxy-5Beta-Cholestanoate in the mitochondrion. 5-beta-cholestane-3-alpha,7-alpha,12-alpha-triol 27-hydroxylase (EC 1.14.13.15), encoded by Cyp27a1. MetaNetX MNXR102266.
- H2O + NADP+ + 3Alpha,7Alpha,12Alpha-Trihydroxy-5Beta-Cholestan-27-Al ⇌ 2 H+ + NADPH + 3Alpha,7Alpha,12Alpha-Trihydroxy-5Beta-Cholestanoate in the mitochondrion. RE2626M, encoded by Cyp27a1.
- 2 H+ + NADH + 3Alpha,7Alpha,12Alpha-Trihydroxy-5Beta-Cholestanoate → NAD+ + H2O + 3Alpha,7Alpha,12Alpha-Trihydroxy-5Beta-Cholestan-27-Al in the mitochondrion. Aldehyde Dehydrogenase (NAD+), encoded by Aldh2 or Aldh1b1 or Aldh7a1.
- H2O + 3Alpha,7Alpha,12Alpha-Trihydroxy-5Beta-Cholestan-27-Al ⇌ 5Beta-Cholestane-3Alpha,7Alpha,12Alpha,27,27-Pentaol in the mitochondrion. Cholestanetriol 26-Monooxygenase, encoded by Cyp27a1.
- NAD+ + 5Beta-Cholestane-3Alpha,7Alpha,12Alpha,26-Tetrol ⇌ H+ + NADH + 3Alpha,7Alpha,12Alpha-Trihydroxy-5Beta-Cholestan-27-Al in the mitochondrion. RE2625M, encoded by Cyp27a1.
- H+ + NADPH + Oxygen + 5Beta-Cholestane-3Alpha,7Alpha,12Alpha,26-Tetrol → H2O + NADP+ + 5Beta-Cholestane-3Alpha,7Alpha,12Alpha,27,27-Pentaol in the mitochondrion. RE3251, encoded by Cyp27a1. MetaNetX MNXR103851.
- H+ + Cholesterol + NADPH + Oxygen → H2O + NADP+ + 27-Hydroxycholesterol in the endoplasmic Reticulum. Cholesterol 25-Hydroxylase, encoded by Ch25h.
- H+ + Cholesterol + NADPH + Oxygen → H2O + NADP+ + 25-Hydroxycholesterol in the endoplasmic Reticulum. Cholesterol 25-hydroxylase, encoded by Ch25h. Rhea 46132; 46133; 46134; 46135; MetaNetX MNXR96660.
- H2O [cytoplasm] + ATP [cytoplasm] + Glycoursodeoxycholate [cytoplasm] → H+ [cytoplasm] + ADP [cytoplasm] + Orthophosphate [cytoplasm] + Glycoursodeoxycholate [extracellular]. Transport of Bile Acid, Glycoursodeoxycholate, Active Transport, encoded by Abcb11 or Abcc3.
- 3'-Phosphoadenylyl Sulfate + Glycolithocholate → H+ + Adenosine 3,5-Bismonophosphate + Sulfoglycolithocholate in the cytoplasm. Formation of Sulfoglycolithocholate, encoded by Sult2a5.
- H2O + Sulfoglycolithocholate → H+ + Sulfate + Glycolithocholate in the cytoplasm. Steryl-Sulfatase, encoded by Sts.

Genes: Hsd17b4, Acot2, Acot7, Akr1c6, Cyp27a1, Amacr, Acot6, Acot3, Baat, Acot8, Acot4, Slc27a2, Acox3, Acox1, Hsd3b7, Akr1d1, Slc27a5, Adh1, Adh6b, Adh7, Adh5, Adh4, Aldh2, Aldh1b1, Aldh7a1, Scp2, Cyp39a1, Cyp8b1, Acaa1b, Myo5b, Aldh3a2, Aldh9a1, Aldh3a1, Cyp46a1, Sult2a5, Acaa2, Hadhb, Abcb11, Abcc3, Sts, Hsd3b6, Hsd3b1, Hsd3b3, Hsd3b2, Cyp7a1, Ch25h, Gmps, Acad9

Subsystem: Bile acid synthesis